Pentose phosphate pathway in Homo sapiens
Subsystem of blankName (saracardoso/Metabolic_Models), a genome-scale metabolic model of Homo sapiens. It holds 29 reactions and 29 genes.

1. MAR04351, EC 5.3.1.6
   ribose-5-phosphate <-> ribulose-5-phosphate  (endoplasmic reticulum)
   Genes: RPIA
   Evidence: PMID 14690456, 14988808, 15234337, 2843500

2. MAR04354, EC 5.4.2.2, 5.4.2.7
   ribose-1-phosphate <-> ribose-5-phosphate  (cytosol)
   Genes: PGM1 or PGM2
   Evidence: PMID 14953458, 3023765, 5769188, 8050998

3. MAR04052, EC 2.7.6.1
   ATP + ribose-5-phosphate -> AMP + H+ + PRPP  (cytosol)
   Genes: PRPS2 or PRPS1 or PRPS1L1
   Evidence: PMID 11101685, 7572345

4. MAR04350, EC 2.7.1.15
   ADP + H+ + ribose-5-phosphate <-> ATP + ribose  (cytosol)
   Genes: BABAM2 or RBKS
   Evidence: PMID 13295274, 17618002

5. MAR04841, EC 1.2.1.5
   H+ + NADH + ribose <-> NAD+ + ribitol  (cytosol)
   Genes: ALDH3B1 or ALDH3A1 or ALDH3B2 or ALDH1A3
   Evidence: PMID 15234337

6. MAR04352, EC 5.3.1.6
   ribose-5-phosphate <-> ribulose-5-phosphate  (cytosol)
   Genes: RPIA
   Evidence: PMID 14690456, 14988808, 15234337, 2843500

7. Ribulose 5-Phosphate 3-Epimerase (MAR08992), EC 5.1.3.1
   2 ribulose-5-phosphate <-> 2 D-xylulose-5-phosphate  (cytosol)
   Genes: RPE
   Evidence: PMID 4382012, 13575411

8. MAR04404, EC 2.2.1.1
   D-xylulose-5-phosphate + erythrose-4-phosphate <-> fructose-6-phosphate + GAP  (cytosol)
   Genes: TKTL1 or TKTL2 or TKT
   Evidence: PMID 234468, 2495942, 2843500, 3089282, 5141430, 7115375, 7154948, 9924800

9. MAR04565, EC 2.2.1.2
   GAP + sedoheptulose-7-phosphate <-> erythrose-4-phosphate + fructose-6-phosphate  (cytosol)
   Genes: TALDO1
   Evidence: PMID 8549825

10. MAR04398, EC 4.1.2.4
   2-deoxy-D-ribose-5-phosphate <-> acetaldehyde + GAP  (cytosol)
   Genes: DERA
   Evidence: PMID 4989681, 9226884

11. MAR04501, EC 2.2.1.1
   D-xylulose-5-phosphate + ribose-5-phosphate <-> GAP + sedoheptulose-7-phosphate  (cytosol)
   Genes: TKTL1 or TKTL2 or TKT
   Evidence: PMID 13385248, 2495942

12. MAR04567, EC 2.7.1.11
   ADP + H+ + sedoheptulose-1,7-bisphosphate <-> ATP + sedoheptulose-7-phosphate  (cytosol)
   Genes: PFKP or PFKL or PFKM
   Evidence: PMID 4084320, 4272358

13. MAR04568, EC 2.7.1.11
   H+ + sedoheptulose-1,7-bisphosphate + UDP <-> sedoheptulose-7-phosphate + UTP  (cytosol)
   Genes: PFKP or PFKL or PFKM
   Evidence: PMID 11945275

14. MAR04477, EC 5.1.3.1
   D-xylulose-5-phosphate -> ribulose-5-phosphate  (cytosol)
   Genes: RPE or RPEL1
   Evidence: PMID 15234337, 234468, 2843500 Closed in the default model.

15. MAR04710, EC 5.4.2.7
   2-deoxy-D-ribose-1-phosphate <-> 2-deoxy-D-ribose-5-phosphate  (cytosol)
   Genes: PGM2 or ST20
   Evidence: PMID 3023765

16. MAR08074, EC 2.7.1.15
   ATP + deoxyribose -> 2-deoxy-D-ribose-5-phosphate + ADP + H+  (cytosol)
   Genes: BABAM2 or RBKS

17. L-Arabinitol 4-Dehydrogenase (MAR09992), EC 3.1.1.4
   NAD+ + D-Arabitol <-> H+ + L-xylulose + NADH  (cytosol)
   Evidence: PMID 16435225

18. Hydrolysis of Glycylphenylalanine (MAR11413)
   H2O + Glycyl-Phenylalanine -> glycine + phenylalanine  (cytosol) Closed in the default model.

19. MAR04304, EC 1.1.1.49
   glucose-6-phosphate + NADP+ -> glucono-1,5-lactone-6-phosphate + H+ + NADPH  (endoplasmic reticulum)
   Genes: G6PD
   Evidence: PMID 15774558, 16756494, 2753047, 4169027 Closed in the default model.

20. MAR04623, EC 3.1.1.31
   glucono-1,5-lactone-6-phosphate + H2O -> 6-phospho-D-gluconate + H+  (endoplasmic reticulum)
   Genes: H6PD or PGLS
   Evidence: PMID 3858849, 3932573, 6852020, 971315

21. MAR04473, EC 1.1.1.44
   6-phospho-D-gluconate + NADP+ -> CO2 + NADPH + ribulose-5-phosphate  (endoplasmic reticulum)
   Genes: PGD
   Evidence: PMID 12398160, 1504088, 15558954, 16756494, 2753047, 3943305, 6212636, 7194116, 7225115, 7623792 Closed in the default model.

22. MAR08653, EC 3.1.1.31
   glucono-1,5-lactone-6-phosphate + H+ + NADH <-> glucose-6-phosphate + NAD+  (endoplasmic reticulum)
   Genes: H6PD or PGLS

23. MAR04306, EC 1.1.1.49
   glucono-1,5-lactone-6-phosphate + H+ + NADPH -> glucose-6-phosphate + NADP+  (cytosol)
   Genes: G6PD
   Evidence: PMID 15774558, 16756494, 2753047, 4169027 Closed in the default model.

24. Glucose 6-Phosphate Dehydrogenase (MAR08971)
   3 glucose-6-phosphate + 3 NADP+ -> 3 glucono-1,5-lactone-6-phosphate + 3 H+ + 3 NADPH  (cytosol)
   Genes: G6PD
   Evidence: PMID 4382012, 13575411

25. MAR04625, EC 3.1.1.31
   glucono-1,5-lactone-6-phosphate + H2O -> 6-phospho-D-gluconate + H+  (cytosol)
   Genes: H6PD or PGLS
   Evidence: PMID 3858849, 3932573, 6852020, 971315

26. MAR04474, EC 1.1.1.44
   6-phospho-D-gluconate + NADP+ -> CO2 + NADPH + ribulose-5-phosphate  (cytosol)
   Genes: PGD
   Evidence: PMID 12398160, 1504088, 15558954, 16756494, 2753047, 3943305, 6212636, 7194116, 7225115, 7623792 Closed in the default model.

27. MAR04476, EC 2.3.1.57
   6-phospho-D-gluconate + ADP + H+ <-> ATP + D-gluconic acid  (cytosol)
   Genes: SAT1 or SAT2
   Evidence: PMID 10978316

28. Phosphogluconate Dehydrogenase (MAR08973), EC 1.1.1.44
   3 6-phospho-D-gluconate + 3 NADP+ -> 3 CO2 + 3 NADPH + 3 ribulose-5-phosphate  (cytosol)
   Genes: PGD
   Evidence: PMID 4382012, 13575411 Closed in the default model.

29. 6-Phosphogluconolactonase (MAR08985), EC 3.1.1.31
   3 glucono-1,5-lactone-6-phosphate + 3 H2O -> 3 6-phospho-D-gluconate + 3 H+  (cytosol)
   Genes: PGLS
   Evidence: PMID 4382012, 13575411

Genes: PRPS2, PRPS1, PRPS1L1, G6PD, BABAM2, RBKS, RPIA, PGM1, PGM2, DERA, TKTL1, TKTL2, TKT, PGD, SAT1, SAT2, RPE, RPEL1, TALDO1, PFKP, PFKL, PFKM, H6PD, PGLS, ST20, ALDH3B1, ALDH3A1, ALDH3B2, ALDH1A3